One subsystem of Frondihabitans sp. Leaf304 (dtriadis/ModelSEEDpy), a genome-scale metabolic model of Frondihabitans sp. Leaf304: 3 reactions and 3 genes.
The model file names no subsystems; reactions are grouped by the subsystem or pathway that their identifiers have in BiGG, VMH, KEGG or MetaCyc, so a group may be only a fragment of its pathway.

1. Glutathione:hydrogen-peroxide oxidoreductase, EC 1.11.1.9
   H2O2 + 2 GSH => 2 H2O + Oxidized glutathione  (cytosol)
   Genes: ASF54_RS06065

2. glutathione gamma-glutamylaminopeptidase, EC 2.3.2.2, 3.4.19.13
   H2O + GSH <=> L-Glutamate + Cys-Gly  (cytosol)
   Genes: ASF54_RS06975

3. L-cysteinylglycine dipeptidase, EC 3.4.11.1, 3.4.11.2, 3.4.11.23
   H2O + Cys-Gly <=> Glycine + L-Cysteine  (cytosol)
   Genes: ASF54_RS01900

Subsystem: Glutathione metabolism